ecModel (SysBioChalmers/EnzymeConstrained_humanModels): Beta-alanine metabolism
Organism: Homo sapiens
20 reactions and 12 genes.

1. (No1)
   H2O [cytosol] + O2 [cytosol] + spermine [cytosol] + 3.6792e-05 prot_Q9NWM0 [extracellular] => 3-amino-propanal [cytosol] + H2O2 [cytosol] + spermidine [cytosol]
   Genes: SMOX

2. (arm)
   3-amino-propanal + H2O + NADP+ => pmet_HMR_4079  (cytosol)
   Genes: ALDH3A2 or ALDH2 or ALDH1B1 or ALDH9A1 or ALDH7A1

3. (No1)
   7.4873e-05 prot_P51648 [extracellular] + pmet_HMR_4079 [cytosol] => beta-alanine [cytosol] + 2 H+ [cytosol] + NADPH [cytosol]
   Genes: ALDH3A2

4. (No2)
   7.4873e-05 prot_P05091 [extracellular] + pmet_HMR_4079 [cytosol] => beta-alanine [cytosol] + 2 H+ [cytosol] + NADPH [cytosol]
   Genes: ALDH2

5. (No3)
   7.4873e-05 prot_P30837 [extracellular] + pmet_HMR_4079 [cytosol] => beta-alanine [cytosol] + 2 H+ [cytosol] + NADPH [cytosol]
   Genes: ALDH1B1

6. (No4)
   7.4873e-05 prot_P49189 [extracellular] + pmet_HMR_4079 [cytosol] => beta-alanine [cytosol] + 2 H+ [cytosol] + NADPH [cytosol]
   Genes: ALDH9A1

7. (No5)
   1.0064e-06 prot_P49419 [extracellular] + pmet_HMR_4079 [cytosol] => beta-alanine [cytosol] + 2 H+ [cytosol] + NADPH [cytosol]
   Genes: ALDH7A1

8. (arm)
   3-amino-propanal + H2O + NAD+ => pmet_HMR_7993  (cytosol)
   Genes: ALDH3A2 or ALDH2 or ALDH1B1 or ALDH9A1 or ALDH7A1

9. (No1)
   7.9365e-05 prot_P51648 [extracellular] + pmet_HMR_7993 [cytosol] => beta-alanine [cytosol] + 2 H+ [cytosol] + NADH [cytosol]
   Genes: ALDH3A2

10. (No2)
   7.9365e-05 prot_P05091 [extracellular] + pmet_HMR_7993 [cytosol] => beta-alanine [cytosol] + 2 H+ [cytosol] + NADH [cytosol]
   Genes: ALDH2

11. (No3)
   7.9365e-05 prot_P30837 [extracellular] + pmet_HMR_7993 [cytosol] => beta-alanine [cytosol] + 2 H+ [cytosol] + NADH [cytosol]
   Genes: ALDH1B1

12. (No4)
   7.9365e-05 prot_P49189 [extracellular] + pmet_HMR_7993 [cytosol] => beta-alanine [cytosol] + 2 H+ [cytosol] + NADH [cytosol]
   Genes: ALDH9A1

13. (No5)
   7.9365e-05 prot_P49419 [extracellular] + pmet_HMR_7993 [cytosol] => beta-alanine [cytosol] + 2 H+ [cytosol] + NADH [cytosol]
   Genes: ALDH7A1

14. (No1)
   aspartate [cytosol] + H+ [cytosol] + 3.6075e-05 prot_Q99259 [extracellular] => beta-alanine [cytosol] + CO2 [cytosol]
   Genes: GAD1

15. (No1)
   carnosine [cytosol] + H2O [cytosol] + 4.4803e-06 prot_Q96KP4 [extracellular] => beta-alanine [cytosol] + histidine [cytosol]
   Genes: CNDP2

16. (No1)
   4-aminobutanal [cytosol] + H2O [cytosol] + NAD+ [cytosol] + 7.9365e-05 prot_P49189 [extracellular] => 4-aminobutyrate [cytosol] + 2 H+ [cytosol] + NADH [cytosol]
   Genes: ALDH9A1

17. (No1)
   3-oxopropanoate [mitochondria] + glutamate [mitochondria] + 9.5238e-06 prot_P80404 [extracellular] => AKG [mitochondria] + beta-alanine [mitochondria]
   Genes: ABAT

18. (reversible) (No1)
   AKG [mitochondria] + beta-alanine [mitochondria] + 9.5238e-06 prot_P80404 [extracellular] => 3-oxopropanoate [mitochondria] + glutamate [mitochondria]
   Genes: ABAT

19. (No1)
   acrylyl-CoA [mitochondria] + H2O [mitochondria] + 4.9017e-08 prot_P30084 [extracellular] + 4.9017e-08 prot_P40939 [extracellular] + 4.9017e-08 prot_Q08426 [extracellular] => 3-hydroxypropionyl-CoA [mitochondria]
   Genes: HADHA and EHHADH and ECHS1

20. (reversible) (No1)
   3-hydroxypropionyl-CoA [mitochondria] + 4.9017e-08 prot_P30084 [extracellular] + 4.9017e-08 prot_P40939 [extracellular] + 4.9017e-08 prot_Q08426 [extracellular] => acrylyl-CoA [mitochondria] + H2O [mitochondria]
   Genes: HADHA and EHHADH and ECHS1